Butanoate metabolism in Staphylococcus aureus subsp aureus MRSA177
Subsystem of AGORA2 Staphylococcus aureus subsp aureus MRSA177, a genome-scale metabolic model of Staphylococcus aureus subsp aureus MRSA177, version 2.01. It holds 5 reactions and 5 genes.

1. acetolactate decarboxylase (ACLDC), EC 4.1.1.5
   (S)-2-Acetolactate + H+ -> (R)-Acetoin + CO2  (cytosol)
   Genes: HMPREF9529_RS04285 or HMPREF9529_RS09725

2. acetoin dehydrogenase complex (ACTNDH), EC 2.3.1.190
   (R)-Acetoin + CoA + NAD+ <-> Acetaldehyde + Acetyl-CoA + H+ + NADH  (cytosol)

3. R R butanediol dehydrogenase (BTDD_RR), EC 1.1.1.4
   R R 2 3 Butanediol + NAD+ <-> (R)-Acetoin + H+ + NADH  (cytosol)
   Genes: HMPREF9529_RS15345

4. acyl-CoA dehydrogenase (butanoyl-CoA) (ACOAD1), EC 1.3.8.1
   crotonoyl-CoA(4-) + H+ + NADH <-> Butanoyl-CoA + NAD+  (cytosol)
   Genes: HMPREF9529_RS14700 or HMPREF9529_RS09345

5. acyl-CoA dehydrogenase (hexanoyl-CoA) (ACOAD2), EC 1.3.8.1
   H+ + trans-Hex-2-enoyl-CoA + NADH <-> Hexanoyl-CoA (n-C6:0CoA) + NAD+  (cytosol)
   Genes: HMPREF9529_RS14700 or HMPREF9529_RS09345